AGORA2 Cutibacterium acnes HL046PA1, a genome-scale metabolic model of Cutibacterium acnes HL046PA1: subsystems with one or two reactions

- 3-hydroxypropanoyl-CoA(4-) <=> H2O + acryloyl-CoA(4-) in the cytosol. 3-Hydroxypropionyl-CoA hydro-lyase, encoded by WP_002515985.1.
Subsystem: Carbon fixation pathways in prokaryotes

- 4-nitrophenyl phosphate(2-) + H2O => H+ + phosphate + 4-Hydroxynitrobenzene, p-Nitrophenol in the cytosol. 4-Nitrophenyl phosphate phosphohydrolase (EC 3.1.3.1, 3.1.3.2, 3.1.3.41), encoded by WP_002545778.1 or WP_002515785.1 or WP_002515940.1 or WP_002515873.1.
- Dihydrophloroglucinol + H2O <=> 3-Hydroxy-5-oxohexanoate + H+ in the cytosol. Dihydrophloroglucinol hydrolase, encoded by HMPREF9592_RS06720.
Subsystem: Aminobenzoate degradation

- Apigenin 7-O-beta-D-glucoside + UDP-apiose <=> Apigenin 7-O-[beta-D-apiosyl-(1->2)-beta-D-glucoside] + H+ + UDP in the cytosol. UDP-apiose:apigenin 7-O-beta-D-glucoside 2-O-beta-D-apiofuranosyltransferase, encoded by HMPREF9592_RS03745.
- H2O + Sucrose => D-Fructose + D-glucose in the cytosol. sucrose hydrolyzing enzyme (EC 3.2.1.26), encoded by (HMPREF9592_RS00810 or WP_002524762.1) or HMPREF9592_RS02320.
Subsystem: Plant polysaccharide degradation

- crotonoyl-CoA(4-) + H+ + NADH <=> Butanoyl-CoA + NAD+ in the cytosol. acyl-CoA dehydrogenase (butanoyl-CoA) (EC 1.3.8.1), encoded by HMPREF9592_RS10785.
- (R)-Acetoin + CoA + NAD+ <=> Acetaldehyde + Acetyl-CoA + H+ + NADH in the cytosol. acetoin dehydrogenase complex (EC 2.3.1.190), no gene assigned.
Subsystem: Butanoate metabolism

- cis-1,2-Anthracenediol + NAD+ <=> 1,2-Anthracenediol + H+ + NADH in the cytosol. anthracene cis-1,2-dihydrodiol:NAD+ 1,2-oxidoreductase, encoded by WP_002524792.1.
Subsystem: Polycyclic aromatic hydrocarbon degradation

- Acyl coenzyme A + 1-Alkenylglycerophosphocholine <=> Choline plasmalogen + CoA + H+ in the cytosol. Acyl-CoA:1-O-alk-1-enyl-glycero-3-phosphocholine 2-O-acyltransferase, encoded by WP_014166837.1.
Subsystem: Ether lipid metabolism

- cis-beta-D-Glucosyl-2-hydroxycinnamate + H2O => cis-2-coumarate + D-glucose + H+ in the cytosol. Beta-D-Glucosyl-2-Coumarinate Glucohydrolase (EC 3.2.1.21), encoded by HMPREF9592_RS04265 or WP_002517802.1.
Subsystem: Stilbene, coumarine and lignin synthesis

- Biuret + H2O <=> Allophanate + Ammonium in the cytosol. biuret amidohydrolase, encoded by HMPREF9592_RS00470 or WP_002516961.1.
- Biuret + H2O + H+ <=> CO2 + Ammonium + Urea in the cytosol. Biuret amidohydrolase, encoded by WP_002516961.1 or HMPREF9592_RS00470.
Subsystem: Atrazine degradation

- (3S)-Citryl-CoA <=> Acetyl-CoA + H+ + Oxaloacetate in the cytosol. (3S)-citryl-CoA oxaloacetate-lyase (acetyl-CoA-forming), encoded by WP_002517973.1 or HMPREF9592_RS11025.
Subsystem: C5-branched dibasic acid metabolism

- 4 H+ [cytosol] + 0.5 O2 [cytosol] + Ubiquinol-8 [cytosol] => H2O [cytosol] + 4 H+ [extracellular space] + Ubiquinone-8 [cytosol]. Cytochrome Cbb3 oxidase (Ubiquinol) (EC 1.10.3.10), encoded by 765094.3.1800_7.peg or 765094.3.1811_8.peg or 765094.3.1812_6.peg or 765094.3.1813_5.peg.
- H2O + Diphosphate => H+ + 2 phosphate in the cytosol. Inorganic Diphosphatase (EC 3.6.1.1), encoded by HMPREF9592_RS07450 or WP_002512977.1.
Subsystem: Oxidative phosphorylation

- Cyanoglucoside + H2O <=> Cyanohydrin + D-glucose in the cytosol. Cyanoglycoside glucohydrolase, encoded by HMPREF9592_RS04265 or WP_002517802.1.
- (Z)-Phenylacetaldehyde oxime <=> Benzyl cyanide + H2O in the cytosol. (Z)-phenylacetaldehyde-oxime hydro-lyase, encoded by WP_002515851.1 or WP_002517508.1 or HMPREF9592_RS08980.
Subsystem: Cyanoamino acid metabolism

- 4-Carboxy-2-hydroxymuconate semialdehyde + H2O <=> 4-Carboxy-2-oxo-4-pentenoate + Formate + H+ in the cytosol. 4-Carboxy-2-hydroxymuconate semialdehyde Hydrolase, encoded by HMPREF9592_RS06720.
- 2-Carboxy-2,5-dihydro-5-oxofuran-2-acetate + H+ => 5-Oxo-4,5-dihydrofuran-2-acetate + CO2 in the cytosol. 4-carboxymuconolactone decarboxylase (EC 4.1.1.44), encoded by WP_002516614.1.
Subsystem: Benzoate degradation

- 4-Methylmuconolactone <=> 3-Methylmuconolactone in the cytosol. 4-Carboxymethyl-4-methylbut-2-en-1,4-olide methylmutase, encoded by WP_002514701.1.
Subsystem: Toluene degradation

- 2,6-Dihydroxypseudooxynicotine + H2O <=> 2,6-Dihydroxypyridine + 4-Methylaminobutyrate + H+ in the cytosol. 2,6-dihydroxypseudooxynicotine hydrolase, encoded by HMPREF9592_RS06720.
- 2,3-Dimethylmalate <=> Propionate + Pyruvate in the cytosol. 2,3-Dimethylmalate pyruvate-lyase, encoded by WP_002515597.1.
Subsystem: Nicotine degradation

- 11-deoxycorticosterone <=> 20-Hydroxy-3-oxopregn-4-en-21-al in the cytosol. 11-Deoxycorticosterone ketol-isomerase, encoded by HMPREF9592_RS02330 or HMPREF9592_RS02325.
Subsystem: Steroid metabolism

- ecgonine <=> pseudoecgonine in the cytosol. Ecgonine Isomerase, cytoplasmic, encoded by HMPREF9592_RS08995.
Subsystem: Alkaloid synthesis

- H2O + Lactulose => D-Fructose + D-Galactose in the cytosol. B-galactosidase (Lactulose), encoded by 765094.3.204_12.peg or 765094.3.205_12.peg.
Subsystem: Heparan sulfate degradation

- L-Glutamyl-tRNA(Glu) + H+ + NADPH => L-Glutamate 1-semialdehyde + NADP+ + tRNA (Glu) in the cytosol. glutamyl-tRNA reductase (EC 1.2.1.70), encoded by HMPREF9592_RS07225 or WP_002545767.1.
- ATP + L-glutamate + tRNA (Glu) => AMP + L-Glutamyl-tRNA(Glu) + Diphosphate in the cytosol. Glutamyl-tRNA synthetase (EC 6.1.1.17), encoded by HMPREF9592_RS01280.
Subsystem: tRNA Charging

- H2O + NAD+ + trans-Citral <=> Geranic acid + 2 H+ + NADH in the cytosol. geranial:NAD+ oxidoreductase, encoded by HMPREF9592_RS07175 or WP_002517116.1.
Subsystem: Geraniol degradation

- GTP + H2O => 7,8-dihydroneopterin 3-triphosphate(4-) + Formate + H+ in the cytosol. GTP Cyclohydrolase I (EC 3.5.4.16), encoded by 765094.3.784_1.peg.
- 4a-hydroxytetrahydrobiopterin => 6,7-dihydrobiopterin + H2O in the cytosol. Tetrahydrobiopterin-4A-Carbinolamine Dehydratase, encoded by WP_002517162.1.
Subsystem: Tetrahydrobiopterin metabolism

- 2-Hydroxy-6-oxo-7-methylocta-2,4-dienoate + H2O <=> H+ + Isobutyrate, 2-Methylpropanoate + 2-Oxopent-4-enoate in the cytosol. 2-Hydroxy-6-oxo-7-methylocta-2,4-dienoate acylhydrolase, encoded by HMPREF9592_RS06720.
- Acetate + H+ + 2-Oxopent-4-enoate <=> 2-Hydroxy-6-oxo-hept-2,4-dienoate + H2O in the cytosol. 2-hydroxymuconic semi-aldehyde (m-xylene), encoded by HMPREF9592_RS06720.
Subsystem: Xylene degradation

- gibberellin A1(1-) + H2O => GA2 + D-Galactose in the cytosol. Beta-Galactosidase (EC 3.2.1.23), encoded by WP_002525148.1 or HMPREF9592_RS10075 or HMPREF9592_RS01490 or HMPREF9592_RS10070 or WP_002525147.1.
Subsystem: Glycosphingolipid metabolism

- L-gulono-1,4-lactone + H2O <=> L-gulonate + H+ in the cytosol. L-Gulono-1,4-lactone lactonohydrolase, encoded by WP_002524074.1.
Subsystem: Ascorbate and aldarate metabolism

- Protein serine <=> [Protein]-D-serine in the cytosol. [Protein]-L-serine epimerase, encoded by HMPREF9592_RS09950 or WP_002517637.1.
Subsystem: Histone phosphorylation

- cis-2-Methyl-5-isopropylhexa-2,5-dienal + H2O + NAD+ <=> cis-2-Methyl-5-isopropylhexa-2,5-dienoic acid + 2 H+ + NADH in the cytosol. cis-2-Methyl-5-isopropylhexa-2,5-dienal dehydrogenase, encoded by WP_002517116.1 or HMPREF9592_RS07175.
- H2O + NAD+ + trans-2-Methyl-5-isopropylhexa-2,5-dienal <=> 2 H+ + NADH + trans-2-Methyl-5-isopropylhexa-2,5-dienoic acid in the cytosol. trans-2-Methyl-5-isopropylhexa-2,5-dienal dehydrogenase, encoded by WP_002517116.1 or HMPREF9592_RS07175.
Subsystem: Limonene and pinene degradation

- GT1b + H2O => N-acetylneuraminate + GD1b in the cytosol. Sialidase, Cytosol (Neu2), encoded by HMPREF9592_RS04065.
Subsystem: O-glycan degradation

- Ferricytochrome c + H2O + Nitric oxide <=> Ferrocytochrome C + 2 H+ + Nitrite in the cytosol. Cytochrome cd1 nitrite reductase (EC:1.7.2.1), encoded by 765094.3.609_43.peg.
Subsystem: Nitrogen metabolism

- ATP + CoA + H+ + oxalate(2-) <=> AMP + oxalyl-CoA + Diphosphate in the cytosol. Oxalate:CoA ligase (AMP-forming) (EC 6.2.1.8), encoded by WP_002515055.1 or HMPREF9592_RS06740.
Subsystem: Oxalate metabolism

- NAD+ + All-trans-Retinol <=> H+ + NADH + All-trans-Retinal in the cytosol. Retinol Dehydrogenase (All-Trans) (EC 1.1.1.1, 1.1.1.105), encoded by WP_002515577.1 or WP_002520084.1 or HMPREF9592_RS08540 or HMPREF9592_RS06110 or HMPREF9592_RS04480 or HMPREF9592_RS09665.
- All-trans-Retinol <=> 11-cis-retinol in the cytosol. Retinol Isomerase (11-Cis) (EC 5.2.1.7), encoded by WP_002515576.1.
Subsystem: Vitamin A metabolism

- H2O + Sedoheptulose 1,7-bisphosphate => phosphate + Sedoheptulose 7-phosphate in the cytosol. Sedoheptulose 1,7-bisphosphate 1-phosphohydrolase, encoded by WP_002518899.1.
Subsystem: Carbon fixation in photosynthetic organisms

- L-arginine + Taurine <=> Ornithine + Taurocyamine in the cytosol. L-arginine:taurine amidinotransferase, encoded by WP_002520051.1 or HMPREF9592_RS06565.
Subsystem: Taurine and hypotaurine metabolism

- Hydrogen peroxide + Reduced thioredoxin => 2 H2O + Oxidized thioredoxin in the cytosol. hydrogen peroxide reductase (thioredoxin) (EC 1.11.1.7), encoded by WP_002524805.1 or HMPREF9592_RS08840 or WP_002517223.1 or HMPREF9592_RS06395.
- 2 Hydrogen peroxide => 2 H2O + O2 in the cytosol. Hydrogen-Peroxide:Hydrogen-Peroxide Oxidoreductase Ec:1.11.1.6, encoded by (WP_002524601.1 or HMPREF9592_RS08175) or (HMPREF9592_RS08175 or WP_002524601.1).
Subsystem: ROS detoxification

- N-[(R)-pantothenoyl]-L-cysteinate + ATP <=> N-((R)-4-Phosphopantothenoyl)-L-cysteine + ADP + H+ in the cytosol. ATP:Pantothenate 4-Phosphotransferase (EC 2.7.1.33), encoded by HMPREF9592_RS01585.
Subsystem: CoA catabolism

- NAD+ + 5beta-cholestane-3alpha,7alpha,26-triol <=> H+ + NADH + 3alpha,7alpha-dihydroxy-5beta-cholestan-26-al in the cytosol. Alcohol Dehydrogenase Bile Acid Biosynthesis, encoded by HMPREF9592_RS06110 or HMPREF9592_RS08540 or WP_002520084.1 or WP_002515577.1 or HMPREF9592_RS09665 or HMPREF9592_RS04480.
Subsystem: Bile acid synthesis